Bacteroides thetaiotaomicron VPI-5482 (ModelSEED/ProjectNotebooks): Exchange and demand reactions
Organism: Bacteroides thetaiotaomicron
288 reactions.

Boundary reactions, cytosol, both ways: 4-Hydroxy-benzylalcohol; 5'-deoxyribose; S-Adenosyl-4-methylthio-2-oxobutanoate; Choline sulfate; Hydroxypyruvate; S.

Boundary reactions, extracellular space, both ways: Deoxyinosine; 2omxyl; Glycylproline; Ala-Gln; arabttr; L glycinylglutamate; acerA; 2-Oxopropanal; oligofru4; Inulin; De-Fuc, reducing GlcNAc removed form of PA6 (w/o peptide linkage); phppa; LACT; N,N'-diacetylchitobiose; XAN; GlcNAc-alpha-1,4-Core 1; Core2 g; Deoxyguanosine; Fe(III)dicitrate; arabinogal; Core8 g; Gly-Met; hspg_degr_7; Hg2+; Cl-; plac; Cd2+; Formate; Maltotetraose; (R)-1,2-Propanediol; Ornithine; amannan140; L-Fucose; L-Arginine; hspg_degr_3; Core3 g; Gly-Phe; hspg_degr_14; L-Lysine; Nicotinamide ribonucleotide; Galactose; L-Prolinylglycine; 3ddlhept; DsT antigen g; Indoleacetate; lacdfucttr; Maltohexaose; D-Ribose; kesto; fe3; L-Cysteine; 3fuclac; L-Glutamine; Glucuronate; L-Proline; L-Serine; mqn9; indlac; Zn2+; Uracil; D-Lactate; H2; Xylose; isoval; Ca2+; lacnnttr; Urea; hspg_degr_4; mn; Gly-Tyr; Glycogen (n=1500 repeat units) (glc alpha 1,4/6 glc); sphmyln_bt; metala; H+; L-Threonine; D-Galacturonate; TRHL; GABA; Gly-Leu; Spermidine; hspg_degr_2; Taurocholate; Phenylpyruvate; D-Fructose; mbenz; hspg_degr_15; L-Valine; Core6 g; 2fuclac; N-Acetyl-D-chondrosamine; hspg_degr_10; Starch n=1200 repeat units (300 repeat units amylose, 900 repeat units amylopectin, corresponds to potatoe starch); D-Glucose; arabinan101; mqn11; ST antigen g; Hyaluronan biosynthesis, precursor 1; L-Phenylalanine; levantttr; Sucrose; Cytidine; Thymidine; L-Arabinose; stys; L-Asparagine; Fumarate; cspg_c_degr; D Galactosamine C6H13NO5; Glycocholate; 4-Deoxy-L-threo-5-hexosulose uronate; Tn antigen g; L alaninylthreonine; 1,2-Propanediol; D-Alanine; L-Alanine; L-Rhamnose; Pyruvate; Glycylglycine; f1a; Mannotetraose; De-Fuc, reducing GlcNAc removed, de-Sia, de-Gal form of PA6 (w/o peptide linkage); hspg_degr_9; Maltose; cspg_c; Amylotriose; GLUM; Deoxyuridine; KDO; Co2+; Inosine; manb; Dextran; m2mn; Menaquinone 7; Guanosine; Mn2+; kestottr; lps_bt; Citrate; Leucylglycine; Putrescine; Melibiose; H2S; phearg; cspg_a_degr; lmn2; Neu5Ac; Glycine; rhamnogalurI; pecticgal.

Boundary reactions, extracellular space, both ways: Sulfate; Riboflavin; H2O; Starch, structure 1 (1,6-{7[1,4-Glc], 4[1,4-Glc]}); Deoxyadenosine; BET; unsdigalur; L-Lactate; STn antigen g; De-Fuc form of PA6; cspg_b_degr; homogal; mqn10; Ser FSLASH Thr g; K+; Pb; 7ocholate; L-Histidine; alaglu; 4-Hydroxyphenylacetate; cspg_c_rest; Acetol; 4-Hydroxybenzoate; Adenosine; Ala-Ala; Ala-Leu; hspg_degr_13; BIOT; L-Methionine; NH3; pect; Propionate; Phosphate; hspg_degr_11; levanttr; hspg_degr_1; L-Isoleucine; Methanol; alaasp; pe_cer1_bt; D-Mannose; L-Glutamate; Menaquinone 8; Calomide; Gly-Gln; neulacnttr; Mannotriose (beta-1,4); Taurine; Starch, structure 2 (1,6-{2[1,4-Glc], [1,4-Glc]}); Benzoate; 12ethd; Mg; Succinate; hspg; De-Fuc form of PA6 (w/o peptide linkage); CO2; idour; L-Leucine; cps_bt; Heme; acgalidour2s; gam26s; lacnttr; O2; PA6; apio_D; cspg_ab_rest; levanb; hspg_degr_5; manpt; Skatole; Fe2+; Folate; Laminarin (n=30 repeat units, beta -1,3 glc); Acetate; hspg_rest; hspg_degr_12; Hyaluronan degradation product 1; lacnfucpt; acgalglcur; acgalidour; Core7 g; Pullulan (n=1200 repeat units, alpha-1,4 and alph-1,6 bounds); L-Aspartate; 2omfuc; PACT; L-Tyrosine; Cys-Gly; hspg_degr_6; L-Tryptophan; Cbl; isocapr; Amylose (n=300 repeat units, alpha-1,4-glc); hspg_degr_8; crotonobetaine; Core5 g; N-Acetyl-D-glucosamine; Cu2+; Core4 g; fucneulacnhx; De-Fuc, reducing GlcNAc removed, de-Sia form of PA6 (w/o peptide linkage); Leucylleucine; Maltoheptaose; Ala-His; Niacin; cspg_b; Melitose; rhamnogalurII; T antigen (core 1); Arginyl-Arginine; levan1000; Pyridoxol; lacndfuchx; ha; Nitrite; cspg_a; PAN; Deoxycytidine; glyasn; isobut; Thiamin; kestopt; L-alanylglycine; Ethanol; glyasp; L-Carnosine; GlcNAc-alpha-1,4-Core 2; Maltopentaose; Uridine; Na+.

Boundary reactions, cytosol, leaves the system: S-Adenosyl-4-methylthio-2-oxobutanoate; Biomass.